One subsystem of SRR9205541.asm1 (Gibbons-Lab/2021_microbiome_course_data), a genome-scale metabolic model of an organism or community that the file does not name: 3 reactions and 3 genes.
The model file names no subsystems; reactions are grouped by the subsystem or pathway that their identifiers have in BiGG, VMH, KEGG or MetaCyc, so a group may be only a fragment of its pathway.

- Calcium [cytosol] + Sodium [extracellular space] ⇌ Calcium [extracellular space] + Sodium [cytosol]. CAt6, encoded by k141_19_58. Rhea 29255, 29256; MetaNetX MNXR96460.
- Beta D-Galactose [extracellular space] + H+ [extracellular space] → Beta D-Galactose [cytosol] + H+ [cytosol]. GALt2_3, no gene assigned.
- H+ [extracellular space] + Sodium [extracellular space] → H+ [cytosol] + Sodium [cytosol]. NAt6, encoded by k141_29_26 or k141_39_14.

Subsystem: Secondary transporters